agita_genomic (mishakula-group/Dechloromonas_agitata_GSM): formaldehyde oxidation VII (THF pathway)
Organism: an organism or community that the file does not name
3 reactions and 2 genes.

reaction | equation | compartment | EC | gene rule | PMID
5,10-methylenetetrahydrofolate:NADP+ oxidoreductase | NADP-c0 + 5-10-Methylenetetrahydrofolate ⇌ NADPH-c0 + 5-10-Methenyltetrahydrofolate-c0 | cytosol | 1.5.1.5 | NZ_KI912532_1_446050_445202 | -
5,10-Methenyltetrahydrofolate 5-hydrolase (decyclizing) | H2O-c0 + 5-10-Methenyltetrahydrofolate-c0 ⇌ H+-c0 + 10-Formyltetrahydrofolate-c0 | cytosol | 3.5.4.9 | NZ_KI912532_1_446050_445202 | -
10-Formyltetrahydrofolate amidohydrolase | H2O-c0 + 10-Formyltetrahydrofolate-c0 → H+-c0 + Formate-c0 + Tetrahydrofolate | cytosol | 3.5.1.10 | NZ_KI912532_1_820692_821513 | -